Alcanivorax-pacificus (paromita98/RECONSTRUCTION-OF-GENOME-SCALE-METABOLIC-MODEL), a genome-scale metabolic model of Isoalcanivorax pacificus: subsystems with one or two reactions (part 3 of 4)

1. ATP:D-xylulose 5-phosphotransferase, EC 2.7.1.17
   ATP + D-Lyxulose → H+ + ADP + D-Xylulose5-phosphate  (cytosol)
Subsystem: D-xylose degradation I

1. 5,10-Methenyltetrahydrofolate 5-hydrolase(decyclizing), EC 3.5.4.9
   H2O + 5-10-Methenyltetrahydrofolate ⇌ H+ + 10-Formyltetrahydrofolate  (cytosol)
   Genes: NZ_CP004387_1_2198625_2199458
Subsystem: L-histidine degradation III

1. 5,10-Methenyltetrahydrofolate 5-hydrolase(decyclizing), EC 3.5.4.9
   H2O + 5-10-Methenyltetrahydrofolate ⇌ H+ + 10-Formyltetrahydrofolate  (cytosol)
   Genes: NZ_CP004387_1_2198625_2199458
2. 10-Formyltetrahydrofolate:5'-phosphoribosylglycinamide formyltransferase, EC 2.1.2.2
   10-Formyltetrahydrofolate + GAR ⇌ H+ + Tetrahydrofolate + N-Formyl-GAR  (cytosol)
Subsystem: tetrahydrofolate salvage from 5,10-methenyltetrahydrofolate

1. Dimethylallyl-diphosphate:isopentenyl-diphosphate, EC 2.5.1.1
   Isopentenyldiphosphate + DMAPP ⇌ PPi + H+ + Geranyldiphosphate  (cytosol)
Subsystem: geranyl diphosphate biosynthesis

1. Dimethylallyl-diphosphate:isopentenyl-diphosphate, EC 2.5.1.1
   Isopentenyldiphosphate + DMAPP ⇌ PPi + H+ + Geranyldiphosphate  (cytosol)
2. Geranyl-diphosphate:isopentenyl-diphosphate geranyltrans-transferase, EC 2.5.1.10
   Isopentenyldiphosphate + Geranyldiphosphate → PPi + H+ + Farnesyldiphosphate  (cytosol)
Subsystem: trans, trans-farnesyl diphosphate biosynthesis

1. Dimethylallyl-diphosphate:isopentenyl-diphosphate, EC 2.5.1.1
   Isopentenyldiphosphate + DMAPP ⇌ PPi + H+ + Geranyldiphosphate  (cytosol)
Subsystem: (3S)-linalool biosynthesis

1. Dimethylallyl-diphosphate:isopentenyl-diphosphate, EC 2.5.1.1
   Isopentenyldiphosphate + DMAPP ⇌ PPi + H+ + Geranyldiphosphate  (cytosol)
Subsystem: linalool biosynthesis I

1. Dimethylallyl-diphosphate:isopentenyl-diphosphate, EC 2.5.1.1
   Isopentenyldiphosphate + DMAPP ⇌ PPi + H+ + Geranyldiphosphate  (cytosol)
Subsystem: ipsdienol biosynthesis

1. Dimethylallyl-diphosphate:isopentenyl-diphosphate, EC 2.5.1.1
   Isopentenyldiphosphate + DMAPP ⇌ PPi + H+ + Geranyldiphosphate  (cytosol)
Subsystem: viridicatumtoxin biosynthesis

1. Dimethylallyl-diphosphate:isopentenyl-diphosphate, EC 2.5.1.1
   Isopentenyldiphosphate + DMAPP ⇌ PPi + H+ + Geranyldiphosphate  (cytosol)
Subsystem: (3R)-linalool biosynthesis

1. Taurine:2-oxoglutarate aminotransferase, EC 2.6.1.55
   2-Oxoglutarate + Taurine → L-Glutamate + Sulfoacetaldehyde  (cytosol)
Subsystem: taurine degradation III

1. Pyridoxine:oxygen oxidoreductase (deaminating), EC 1.1.3.12
   O2 + Pyridoxol → H2O2 + Pyridoxal  (cytosol)
   Genes: NZ_CP004387_1_2574997_2573390 or NZ_CP004387_1_913642_912062
Subsystem: vitamin B6 degradation

1. Chorismate pyruvatemutase, EC 5.4.99.5
   Chorismate → Prephenate  (cytosol)
Subsystem: bacilysin biosynthesis

1. chorismate:L-glutamine aminotransferase, EC 2.6.1.85, 6.3.5.8
   L-Glutamine + Chorismate ⇌ L-Glutamate + ADC  (cytosol)
   Genes: (NZ_CP004387_1_2135882_2136637 or NZ_CP004387_1_3271473_3270019) and NZ_CP004387_1_3199567_3197945
2. 4-amino-4-deoxychorismate pyruvate-lyase, EC 4.1.3.38
   ADC → H+ + Pyruvate + ABEE  (cytosol)
Subsystem: 4-aminobenzoate biosynthesis

1. chorismate:L-glutamine aminotransferase, EC 2.6.1.85, 6.3.5.8
   L-Glutamine + Chorismate ⇌ L-Glutamate + ADC  (cytosol)
   Genes: (NZ_CP004387_1_2135882_2136637 or NZ_CP004387_1_3271473_3270019) and NZ_CP004387_1_3199567_3197945
Subsystem: chloramphenicol biosynthesis

1. Prephenate:NAD+ oxidoreductase(decarboxylating), EC 1.3.1.12
   NAD + Prephenate → CO2 + NADH + p-hydroxyphenylpyruvate  (cytosol)
Subsystem: 3-dimethylallyl-4-hydroxybenzoate biosynthesis

1. (R)-Lactaldehyde:NAD+ 2-oxidoreductase, EC 1.2.1.47
   H2O + NAD + D-Lactaldehyde → 2 H+ + NADH + D-Lactate  (cytosol)
   Genes: NZ_CP004387_1_1313383_1312028 or NZ_CP004387_1_1556292_1557737 or NZ_CP004387_1_1605592_1607118 or NZ_CP004387_1_773321_771885
2. 4-Trimethylammoniobutanal:NAD+ 1-oxidoreductase, EC 1.2.1.47
   H2O + NAD + 4-Trimethylammoniobutanal ⇌ 2 H+ + NADH + gamma-butyrobetaine  (cytosol)
   Genes: NZ_CP004387_1_122227_120842 or NZ_CP004387_1_1313383_1312028 or NZ_CP004387_1_1556292_1557737 or NZ_CP004387_1_1605592_1607118 or NZ_CP004387_1_2084304_2082997 or NZ_CP004387_1_2840648_2839215 or NZ_CP004387_1_773321_771885
Subsystem: L-carnitine biosynthesis

1. ATP:D-Gluconate 6-phosphotransferase, EC 2.7.1.12
   ATP + GLCN → H+ + ADP + 6-Phospho-D-gluconate  (cytosol)
Subsystem: D-gluconate degradation

1. Phosphoenolpyruvate:D-erythrose-4-phosphate C-(1-carboxyvinyl)transferase (phosphate hydrolysing, 2-carboxy-2-oxoethyl-forming), EC 2.5.1.54, 4.1.2.15
   H2O + Phosphoenolpyruvate + D-Erythrose4-phosphate → Phosphate + DAHP  (cytosol)
   Genes: NZ_CP004387_1_1896072_1895002 or NZ_CP004387_1_3392173_3393129
2. 2-Dehydro-3-deoxy-D-arabino-heptonate 7-phosphate phosphate-lyase (cyclyzing), EC 4.2.3.4, 4.6.1.3
   DAHP → Phosphate + 5-Dehydroquinate  (cytosol)
   Genes: NZ_CP004387_1_354370_355440
Subsystem: 3-dehydroquinate biosynthesis I

1. Propanoyl-CoA:carbon-dioxide ligase (ADP-forming), EC 6.4.1.3
   ATP + H2CO3 + Propionyl-CoA → Phosphate + H+ + ADP + D-methylmalonyl-CoA  (cytosol)
   Genes: NZ_CP004387_1_1924425_1922467 and (NZ_CP004387_1_1926837_1925233 or NZ_CP004387_1_2286497_2287969)
2. butanoyl-CoA:carbon-dioxide ligase (ADP-forming), EC 6.4.1.3
   4 H+ + ATP + H2CO3 + Butyryl-CoA → Phosphate + ADP + Ethylmalonyl-CoA  (cytosol)
   Genes: NZ_CP004387_1_1924425_1922467 and (NZ_CP004387_1_1926837_1925233 or NZ_CP004387_1_2286497_2287969)
Subsystem: propanoyl CoA degradation I

1. Xylitol:NADP+ 4-oxidoreductase (L-xylulose-forming), EC 1.1.1.10
   NADP + Xylitol ⇌ H+ + NADPH + L-Lyxulose  (cytosol)
Subsystem: D-glucuronate degradation I

1. thiosulfate:cyanide sulfurtranserase, EC 2.8.1.1
   HCN + H2S2O3 → H+ + Sulfite + Thiocyanate  (cytosol)
Subsystem: thiosulfate disproportionation IV (rhodanese)

1. 4-Guanidinobutanal:NAD+ 1-oxidoreductase, EC 1.2.1.54
   H2O + NAD + 4-Guanidinobutanal ⇌ 2 H+ + NADH + 4-Guanidinobutanoate  (cytosol)
   Genes: NZ_CP004387_1_1556292_1557737 or NZ_CP004387_1_1605592_1607118 or NZ_CP004387_1_773321_771885
2. 4-Guanidinobutanoate amidinohydrolase, EC 3.5.3.7
   H2O + 4-Guanidinobutanoate → Urea + GABA  (cytosol)
Subsystem: L-arginine degradation VIII (arginine oxidase pathway)

1. 4-Guanidinobutanoate amidinohydrolase, EC 3.5.3.7
   H2O + 4-Guanidinobutanoate → Urea + GABA  (cytosol)
Subsystem: L-arginine degradation XI

1. 4-Guanidinobutanoate amidinohydrolase, EC 3.5.3.7
   H2O + 4-Guanidinobutanoate → Urea + GABA  (cytosol)
Subsystem: L-arginine degradation XII

1. Geranyl-diphosphate:isopentenyl-diphosphate geranyltrans-transferase, EC 2.5.1.10
   Isopentenyldiphosphate + Geranyldiphosphate → PPi + H+ + Farnesyldiphosphate  (cytosol)
2. trans,trans-Farnesyl-diphosphate:isopentenyl-diphosphate farnesyltranstransferase, EC 2.5.1.29
   Isopentenyldiphosphate + Farnesyldiphosphate → PPi + H+ + Geranylgeranyl diphosphate  (cytosol)
Subsystem: methyl phomopsenoate biosynthesis

1. trans,trans-Farnesyl-diphosphate:isopentenyl-diphosphate farnesyltranstransferase, EC 2.5.1.29
   Isopentenyldiphosphate + Farnesyldiphosphate → PPi + H+ + Geranylgeranyl diphosphate  (cytosol)
Subsystem: geranylgeranyl diphosphate biosynthesis

1. trans,trans-Farnesyl-diphosphate:isopentenyl-diphosphate farnesyltranstransferase, EC 2.5.1.29
   Isopentenyldiphosphate + Farnesyldiphosphate → PPi + H+ + Geranylgeranyl diphosphate  (cytosol)
Subsystem: fusicoccin A biosynthesis

1. trans,trans-Farnesyl-diphosphate:isopentenyl-diphosphate farnesyltranstransferase, EC 2.5.1.29
   Isopentenyldiphosphate + Farnesyldiphosphate → PPi + H+ + Geranylgeranyl diphosphate  (cytosol)
Subsystem: plaunotol biosynthesis

1. trans,trans-Farnesyl-diphosphate:isopentenyl-diphosphate farnesyltranstransferase, EC 2.5.1.29
   Isopentenyldiphosphate + Farnesyldiphosphate → PPi + H+ + Geranylgeranyl diphosphate  (cytosol)
Subsystem: paspaline biosynthesis

1. trans,trans-Farnesyl-diphosphate:isopentenyl-diphosphate farnesyltranstransferase, EC 2.5.1.29
   Isopentenyldiphosphate + Farnesyldiphosphate → PPi + H+ + Geranylgeranyl diphosphate  (cytosol)
Subsystem: brassicicene C biosynthesis

1. trans,trans-Farnesyl-diphosphate:isopentenyl-diphosphate farnesyltranstransferase, EC 2.5.1.29
   Isopentenyldiphosphate + Farnesyldiphosphate → PPi + H+ + Geranylgeranyl diphosphate  (cytosol)
Subsystem: ophiobolin F biosynthesis

1. 3,4-Dihydroxy-L-phenylalanine:2-oxoglutarate aminotransferase, EC 2.6.1.49
   2-Oxoglutarate + L-Dopa ⇌ L-Glutamate + 3-(3,4-Dihydroxyphenyl)pyruvate  (cytosol)
   Genes: NZ_CP004387_1_1556280_1557737 or NZ_CP004387_1_1605592_1607118 or NZ_CP004387_1_773321_771864
Subsystem: (S)-reticuline biosynthesis II

1. (S)-3-Hydroxy-3-methylglutaryl-CoA hydro-lyase (trans-3-methylglutaconyl-CoA-forming), EC 4.2.1.18
   HMG-CoA ⇌ H2O + 3-Methylglutaconyl-CoA  (cytosol)
   Genes: NZ_CP004387_1_1925187_1924450
Subsystem: ferrichrome A biosynthesis

1. N-Acetyl-D-glucosamine 1-phosphate 1,6-phosphomutase, EC 5.4.2.3, 2.7.5.2
   N-Acetyl-D-glucosamine 6-phosphate ⇌ N-Acetyl-D-glucosamine1-phosphate  (cytosol)
Subsystem: chitin derivatives degradation

1. 5,10-Methylenetetrahydrofolate:dUMP C-methyltransferase, EC 2.1.1.45
   5-10-Methylenetetrahydrofolate + dUMP → Dihydrofolate + dTMP  (cytosol)
   Genes: NZ_CP004387_1_239327_240157
2. TMDSf, EC 2.1.1.45
   5-10-Methylenetetrahydrofolate + dUMP + FMNH2 ⇌ H+ + FMN + Tetrahydrofolate + dTMP  (cytosol)
   Genes: NZ_CP004387_1_239327_240157
Subsystem: pyrimidine deoxyribonucleosides salvage

1. Tryptamine:oxygen oxidoreductase(deaminating)(flavin-containing), EC 1.4.3.22
   H2O + O2 + Tryptamine → NH3 + H2O2 + Indoleacetaldehyde  (cytosol)
2. Phenylacetaldehyde:NAD+ oxidoreductase, EC 1.2.1.5
   H2O + NAD + alpha-Tolualdehyde ⇌ H+ + NADH + PACT  (cytosol)
   Genes: NZ_CP004387_1_1556280_1557737 or NZ_CP004387_1_1605592_1607118 or NZ_CP004387_1_773321_771885
Subsystem: phenylethylamine degradation I

1. Tryptamine:oxygen oxidoreductase(deaminating)(flavin-containing), EC 1.4.3.22
   H2O + O2 + Tryptamine → NH3 + H2O2 + Indoleacetaldehyde  (cytosol)
2. indole-3-acetaldehyde:oxygen oxidoreductase, EC 1.2.3.7
   H2O + O2 + Indoleacetaldehyde → H+ + H2O2 + Indoleacetate  (cytosol)
Subsystem: L-tryptophan degradation VI (via tryptamine)

1. Tryptamine:oxygen oxidoreductase(deaminating)(flavin-containing), EC 1.4.3.22
   H2O + O2 + Tryptamine → NH3 + H2O2 + Indoleacetaldehyde  (cytosol)
Subsystem: melatonin degradation II

1. Tryptamine:oxygen oxidoreductase(deaminating)(flavin-containing), EC 1.4.3.22
   H2O + O2 + Tryptamine → NH3 + H2O2 + Indoleacetaldehyde  (cytosol)
2. 4-Hydroxyphenylacetaldehyde:NAD+ oxidoreductase, EC 1.2.1.5
   H2O + NAD + 4-Hydroxyphenylacetaldehyde ⇌ 2 H+ + NADH + 4-Hydroxyphenylacetate  (cytosol)
   Genes: NZ_CP004387_1_1313263_1312028 or NZ_CP004387_1_1556280_1557737 or NZ_CP004387_1_773351_771888
Subsystem: TYR-DEG-4HPAC

1. Ferulate:CoA ligase (AMP-forming), EC 6.2.1.34
   ATP + CoA + Ferulate → PPi + H+ + AMP + Feruloyl-CoA  (cytosol)
   Genes: NZ_CP004387_1_1498127_1499629 or NZ_CP004387_1_2578865_2577330
Subsystem: ferulate degradation

1. (S)-Lactaldehyde:NADP+ oxidoreductase, EC 1.1.1.283
   H+ + NADPH + 2-Oxopropanal → NADP + L-Lactaldehyde  (cytosol)
Subsystem: methylglyoxal degradation II

1. 5-Aminopentanoate:2-oxoglutarate aminotransferase, EC 2.6.1.48
   2-Oxoglutarate + 5-Aminopentanoate ⇌ L-Glutamate + 5-Oxopentanoate  (cytosol)
   Genes: NZ_CP004387_1_770603_769398
2. glutarate-semialdehyde:NAD+ oxidoreductase, EC 1.2.1.20
   H2O + NAD + 5-Oxopentanoate ⇌ 2 H+ + NADH + Glutarate  (cytosol)
   Genes: NZ_CP004387_1_1313383_1312028 or NZ_CP004387_1_1556292_1557737 or NZ_CP004387_1_1605592_1607118 or NZ_CP004387_1_2756775_2758070 or NZ_CP004387_1_2840648_2839215 or NZ_CP004387_1_732242_733525 or NZ_CP004387_1_773321_771885
Subsystem: L-lysine degradation III

1. (1S,2R)-1-C-(indol-3-yl)glycerol 3-phosphate D-glyceraldehyde-3-phosphate-lyase, EC 4.2.1.20
   Indoleglycerol phosphate ⇌ indol + Glyceraldehyde3-phosphate  (cytosol)
   Genes: NZ_CP004387_1_1835619_1836788 and NZ_CP004387_1_1836810_1837607
Subsystem: DIBOA-glucoside biosynthesis

1. (S,S)-Butane-2,3-diol:NAD+ oxidoreductase, EC 1.1.1.76
   NAD + (S,S)-2,3-Butanediol ⇌ H+ + NADH + ACTN  (cytosol)
Subsystem: (S,S)-butanediol degradation

1. (S,S)-Butane-2,3-diol:NAD+ oxidoreductase, EC 1.1.1.76
   NAD + (S,S)-2,3-Butanediol ⇌ H+ + NADH + ACTN  (cytosol)
Subsystem: (S,S)-butanediol biosynthesis

1. Propane-1,3-diol:NAD+ 1-oxidoreductase, EC 1.1.1.1
   H+ + NADH + Propanal ⇌ NAD + Optal  (cytosol)
Subsystem: glycerol degradation III

1. Carnitine:NAD+ 3-oxidoreductase, EC 1.1.1.108
   NAD + Carnitine ⇌ H+ + NADH + 3-Dehydrocarnitine  (cytosol)
Subsystem: D-carnitine degradation II

1. Shikimate:NADP+ 3-oxidoreductase, EC 1.1.1.25
   NADP + Shikimate ⇌ H+ + NADPH + 3-Dehydroshikimate  (cytosol)
   Genes: NZ_CP004387_1_35959_36753
2. 3-Dehydroquinate hydro-lyase, EC 4.2.1.10
   5-Dehydroquinate → H2O + 3-Dehydroshikimate  (cytosol)
Subsystem: quinate degradation II

1. L-Arabinonate hydro-lyase, EC 4.2.1.25
   L-Arabinonate → H2O + 2-Dehydro-3-deoxy-L-pentonate  (cytosol)
   Genes: NZ_CP004387_1_466888_465050
Subsystem: L-arabinose degradation V

1. Phenylacetaldehyde:NAD+ oxidoreductase, EC 1.2.1.5
   H2O + NAD + alpha-Tolualdehyde ⇌ H+ + NADH + PACT  (cytosol)
   Genes: NZ_CP004387_1_1556280_1557737 or NZ_CP004387_1_1605592_1607118 or NZ_CP004387_1_773321_771885
Subsystem: phenylethylamine degradation II

1. Phenylacetaldehyde:NAD+ oxidoreductase, EC 1.2.1.5
   H2O + NAD + alpha-Tolualdehyde ⇌ H+ + NADH + PACT  (cytosol)
   Genes: NZ_CP004387_1_1556280_1557737 or NZ_CP004387_1_1605592_1607118 or NZ_CP004387_1_773321_771885
Subsystem: styrene degradation

1. Phenylacetaldehyde:NAD+ oxidoreductase, EC 1.2.1.5
   H2O + NAD + alpha-Tolualdehyde ⇌ H+ + NADH + PACT  (cytosol)
   Genes: NZ_CP004387_1_1556280_1557737 or NZ_CP004387_1_1605592_1607118 or NZ_CP004387_1_773321_771885
Subsystem: phenylethanol degradation

1. p-cumic alcohol:NAD+ oxidoreductase, EC 1.2.1.8
   H2O + Betaine aldehyde + NAD → 2 H+ + NADH + BET  (cytosol)
   Genes: NZ_CP004387_1_1313407_1312079 or NZ_CP004387_1_1556280_1557737 or NZ_CP004387_1_1605592_1607118 or NZ_CP004387_1_2574997_2573390 or NZ_CP004387_1_2756643_2758037 or NZ_CP004387_1_2840648_2839215 or NZ_CP004387_1_773321_771885 or NZ_CP004387_1_913642_912062
2. p-Cumic alcohol:NADP+ oxidoreductase, EC 1.2.1.8
   H2O + Betaine aldehyde + NADP ⇌ 2 H+ + NADPH + BET  (cytosol)
   Genes: NZ_CP004387_1_1313407_1312079 or NZ_CP004387_1_1556280_1557737 or NZ_CP004387_1_1605592_1607118 or NZ_CP004387_1_2574997_2573390 or NZ_CP004387_1_2756643_2758037 or NZ_CP004387_1_2840648_2839215 or NZ_CP004387_1_773321_771885 or NZ_CP004387_1_913642_912062
Subsystem: glycine betaine biosynthesis III (plants)

1. p-cumic alcohol:NAD+ oxidoreductase, EC 1.2.1.8
   H2O + Betaine aldehyde + NAD → 2 H+ + NADH + BET  (cytosol)
   Genes: NZ_CP004387_1_1313407_1312079 or NZ_CP004387_1_1556280_1557737 or NZ_CP004387_1_1605592_1607118 or NZ_CP004387_1_2574997_2573390 or NZ_CP004387_1_2756643_2758037 or NZ_CP004387_1_2840648_2839215 or NZ_CP004387_1_773321_771885 or NZ_CP004387_1_913642_912062
2. p-Cumic alcohol:NADP+ oxidoreductase, EC 1.2.1.8
   H2O + Betaine aldehyde + NADP ⇌ 2 H+ + NADPH + BET  (cytosol)
   Genes: NZ_CP004387_1_1313407_1312079 or NZ_CP004387_1_1556280_1557737 or NZ_CP004387_1_1605592_1607118 or NZ_CP004387_1_2574997_2573390 or NZ_CP004387_1_2756643_2758037 or NZ_CP004387_1_2840648_2839215 or NZ_CP004387_1_773321_771885 or NZ_CP004387_1_913642_912062
Subsystem: glycine betaine biosynthesis II (Gram-positive bacteria)

1. p-cumic alcohol:NAD+ oxidoreductase, EC 1.2.1.8
   H2O + Betaine aldehyde + NAD → 2 H+ + NADH + BET  (cytosol)
   Genes: NZ_CP004387_1_1313407_1312079 or NZ_CP004387_1_1556280_1557737 or NZ_CP004387_1_1605592_1607118 or NZ_CP004387_1_2574997_2573390 or NZ_CP004387_1_2756643_2758037 or NZ_CP004387_1_2840648_2839215 or NZ_CP004387_1_773321_771885 or NZ_CP004387_1_913642_912062
2. p-Cumic alcohol:NADP+ oxidoreductase, EC 1.2.1.8
   H2O + Betaine aldehyde + NADP ⇌ 2 H+ + NADPH + BET  (cytosol)
   Genes: NZ_CP004387_1_1313407_1312079 or NZ_CP004387_1_1556280_1557737 or NZ_CP004387_1_1605592_1607118 or NZ_CP004387_1_2574997_2573390 or NZ_CP004387_1_2756643_2758037 or NZ_CP004387_1_2840648_2839215 or NZ_CP004387_1_773321_771885 or NZ_CP004387_1_913642_912062
Subsystem: beta-alanine biosynthesis IV

1. coniferyl alcohol:NADP+ oxidoreductase, EC 1.1.1.195
   NADP + Coniferol ⇌ H+ + NADPH + Ferulaldehyde  (cytosol)
   Genes: NZ_CP004387_1_1623143_1621977 or NZ_CP004387_1_2061298_2062341
Subsystem: capsiconiate biosynthesis

1. (5Z,13E)-(15S)-9alpha,11alpha,15-trihydroxyprosta-5,13-dienoate:NADP+ 11-oxidoreductase, EC 1.1.1.188
   NADP + PGF2a ⇌ H+ + NADPH + Prostaglandin D2  (cytosol)
   Genes: NZ_CP004387_1_851884_850904
2. 11-epi-Prostaglandin F2alpha:NADP+ 11-oxidoreductase, EC 1.1.1.188
   NADP + 11-epi-PGF2a ⇌ H+ + NADPH + Prostaglandin D2  (cytosol)
   Genes: NZ_CP004387_1_851884_850904
Subsystem: C20 prostanoid biosynthesis

1. Hg:NADP+ oxidoreductase, EC 1.16.1.1
   H+ + NADPH + Hg2+ → NADP + Hg  (cytosol)
   Genes: NZ_CP004387_1_1787953_1789356 or NZ_CP004387_1_428631_429917
Subsystem: phenylmercury acetate degradation

1. D-Sorbitol:(acceptor) 1-oxidoreductase, EC 1.1.99.21
   H+ + FAD + Sorbitol → FADH2 + L-Sorbose  (cytosol)
   Genes: NZ_CP004387_1_2835209_2833578 or NZ_CP004387_1_3623953_3621980
Subsystem: L-ascorbate biosynthesis III

1. D-Sorbitol:(acceptor) 1-oxidoreductase, EC 1.1.99.21
   H+ + FAD + Sorbitol → FADH2 + L-Sorbose  (cytosol)
   Genes: NZ_CP004387_1_2835209_2833578 or NZ_CP004387_1_3623953_3621980
Subsystem: 2-keto-L-gulonate biosynthesis

1. L-Gulono-1,4-lactone lactonohydrolase, EC 3.1.1.17
   H2O + L-Gulonolactone ⇌ H+ + Gulonate  (cytosol)
Subsystem: D-galactose degradation II

1. salicylaldehyde:NAD+ oxidoreductase, EC 1.2.1.65
   H2O + NAD + Salicylaldehyde ⇌ 2 H+ + NADH + SALC  (cytosol)
   Genes: NZ_CP004387_1_1605592_1607118 or NZ_CP004387_1_773321_771885
Subsystem: naphthalene degradation (aerobic)

1. salicylaldehyde:NAD+ oxidoreductase, EC 1.2.1.65
   H2O + NAD + Salicylaldehyde ⇌ 2 H+ + NADH + SALC  (cytosol)
   Genes: NZ_CP004387_1_1605592_1607118 or NZ_CP004387_1_773321_771885
Subsystem: carbaryl degradation

1. (R,R)-Butane-2,3-diol:NAD+ oxidoreductase, EC 1.1.1.4, 1.1.1.74
   NAD + BDOH ⇌ H+ + NADH + ACTN  (cytosol)
Subsystem: (R,R)-butanediol degradation

1. (R,R)-Butane-2,3-diol:NAD+ oxidoreductase, EC 1.1.1.4, 1.1.1.74
   NAD + BDOH ⇌ H+ + NADH + ACTN  (cytosol)
Subsystem: (R,R)-butanediol biosynthesis

1. 2-Furoate:CoA ligase (AMP-forming), EC 6.2.1.31
   ATP + CoA + 2-Furoate → PPi + AMP + 2-Furoyl-CoA  (cytosol)
   Genes: NZ_CP004387_1_1498127_1499629
Subsystem: 5-hydroxymethylfurfural degradation

1. 2-Furoate:CoA ligase (AMP-forming), EC 6.2.1.31
   ATP + CoA + 2-Furoate → PPi + AMP + 2-Furoyl-CoA  (cytosol)
   Genes: NZ_CP004387_1_1498127_1499629
Subsystem: furfural degradation

1. D-Galactonate hydro-lyase, EC 4.2.1.140, 4.2.1.6
   D-Galactonate → H2O + 2-Dehydro-3-deoxy-D-galactonate  (cytosol)
   Genes: NZ_CP004387_1_466888_465050
Subsystem: D-galactonate degradation

1. acetyl-CoA:deacetylcephalosporin-C O-acetyltransferase, EC 2.3.1.175
   Acetyl-CoA + Deacetylcephalosporin C → CoA + Cephalosporin C  (cytosol)
Subsystem: cephalosporin C biosynthesis

1. Methylitaconate delta2-delta3-isomerase, EC 5.3.3.6
   Methylitaconate ⇌ Dimethylmaleic acid  (cytosol)
   Genes: NZ_CP004387_1_2121821_2120661
Subsystem: nicotinate degradation III

1. 3-Dehydroquinate hydro-lyase, EC 4.2.1.10
   5-Dehydroquinate → H2O + 3-Dehydroshikimate  (cytosol)
Subsystem: gallate biosynthesis

1. S-Adenosyl-L-homocysteine:N-acetylserotonin O-methyltransferase, EC 2.1.1.4
   S-Adenosyl-L-methionine + N-Acetylserotonin ⇌ H+ + S-Adenosyl-homocysteine + Melatonin  (cytosol)
   Genes: NZ_CP004387_1_227649_228827
2. S-Adenosyl-L-methionine:N-acetylserotonin O-methyltransferase, EC 2.1.1.4
   S-Adenosyl-L-methionine + 5-Hydroxyindoleacetate ⇌ H+ + S-Adenosyl-homocysteine + 5-Methoxyindoleacetate  (cytosol)
   Genes: NZ_CP004387_1_227649_228827
Subsystem: serotonin and melatonin biosynthesis

1. 7,8-Diaminononanoate:carbon-dioxide cyclo-ligase, EC 6.3.3.3
   CO2 + ATP + 7-8-Diaminononanoate → Phosphate + 3 H+ + ADP + Dethiobiotin  (cytosol)
2. Dethiobiotin:sulfur sulfurtransferase, EC 2.8.1.6
   2 S-Adenosyl-L-methionine + S + Dethiobiotin + 2 Reducedferredoxin → 2 L-Methionine + BIOT + 2 5'-Deoxyadenosine + 2 Oxidizedferredoxin  (cytosol)
   Genes: NZ_CP004387_1_371953_373014
Subsystem: biotin biosynthesis from 8-amino-7-oxononanoate II

1. 7,8-Diaminononanoate:carbon-dioxide cyclo-ligase, EC 6.3.3.3
   CO2 + ATP + 7-8-Diaminononanoate → Phosphate + 3 H+ + ADP + Dethiobiotin  (cytosol)
2. Dethiobiotin:sulfur sulfurtransferase, EC 2.8.1.6
   2 S-Adenosyl-L-methionine + S + Dethiobiotin + 2 Reducedferredoxin → 2 L-Methionine + BIOT + 2 5'-Deoxyadenosine + 2 Oxidizedferredoxin  (cytosol)
   Genes: NZ_CP004387_1_371953_373014
Subsystem: biotin biosynthesis from 8-amino-7-oxononanoate III

1. N-Methylimidazolidine-2,4-dione amidohydrolase (ATP-hydrolysing), EC 3.5.2.14
   2 H2O + ATP + N-Methylhydantoin → Phosphate + 2 H+ + ADP + N-Carbamoylsarcosine  (cytosol)
   Genes: NZ_CP004387_1_107694_105736
Subsystem: creatinine degradation II

1. 6-Carboxyhexanoyl-CoA:L-alanine C-carboxyhexanoyltransferase (decarboxylating), EC 2.3.1.47
   H+ + L-Alanine + Pimeloyl-CoA → CO2 + CoA + 8-Amino-7-oxononanoate  (cytosol)
   Genes: NZ_CP004387_1_373159_374238
Subsystem: 8-amino-7-oxononanoate biosynthesis III

1. 6-Carboxyhexanoyl-CoA:L-alanine C-carboxyhexanoyltransferase (decarboxylating), EC 2.3.1.47
   H+ + L-Alanine + Pimeloyl-CoA → CO2 + CoA + 8-Amino-7-oxononanoate  (cytosol)
   Genes: NZ_CP004387_1_373159_374238
Subsystem: 8-amino-7-oxononanoate biosynthesis II

1. 2-methyl-4-amino-5-hydroxymethylpyrimidine-diphosphate:4-methyl-5-(2-phosphoethyl)-thiazole 2-methyl-4-aminopyridine-5-methenyltransferase, EC 2.5.1.3
   4-Methyl-5--2-phosphoethyl-thiazole + 4-Amino-2-methyl-5-diphosphomethylpyrimidine → PPi + Thiamine phosphate  (cytosol)
2. thiamine-phosphate diphosphorylase, EC 2.5.1.3
   H+ + 4-Amino-2-methyl-5-diphosphomethylpyrimidine + 2-(2-Carboxy-4-methylthiazol-5-yl)ethyl phosphate → PPi + CO2 + Thiamine phosphate  (cytosol)
Subsystem: thiamine diphosphate biosynthesis III (Staphylococcus)

1. 2-methyl-4-amino-5-hydroxymethylpyrimidine-diphosphate:4-methyl-5-(2-phosphoethyl)-thiazole 2-methyl-4-aminopyridine-5-methenyltransferase, EC 2.5.1.3
   4-Methyl-5--2-phosphoethyl-thiazole + 4-Amino-2-methyl-5-diphosphomethylpyrimidine → PPi + Thiamine phosphate  (cytosol)
2. thiamine-phosphate diphosphorylase, EC 2.5.1.3
   H+ + 4-Amino-2-methyl-5-diphosphomethylpyrimidine + 2-(2-Carboxy-4-methylthiazol-5-yl)ethyl phosphate → PPi + CO2 + Thiamine phosphate  (cytosol)
Subsystem: thiamine diphosphate biosynthesis IV (eukaryotes)

1. ATP:D-tagatose-6-phosphate 1-phosphotransferase, EC 2.7.1.11
   ATP + D-Tagatose 6-phosphate → H+ + ADP + D-Tagatose 1,6-biphosphate  (cytosol)
Subsystem: galactitol degradation

1. ATP:D-tagatose-6-phosphate 1-phosphotransferase, EC 2.7.1.11
   ATP + D-Tagatose 6-phosphate → H+ + ADP + D-Tagatose 1,6-biphosphate  (cytosol)
Subsystem: lactose and galactose degradation I

1. ATP:D-tagatose-6-phosphate 1-phosphotransferase, EC 2.7.1.11
   ATP + D-Tagatose 6-phosphate → H+ + ADP + D-Tagatose 1,6-biphosphate  (cytosol)
Subsystem: fructose degradation

1. ATP:D-tagatose-6-phosphate 1-phosphotransferase, EC 2.7.1.11
   ATP + D-Tagatose 6-phosphate → H+ + ADP + D-Tagatose 1,6-biphosphate  (cytosol)
Subsystem: N-acetyl-D-galactosamine degradation

1. ATP:D-tagatose-6-phosphate 1-phosphotransferase, EC 2.7.1.11
   ATP + D-Tagatose 6-phosphate → H+ + ADP + D-Tagatose 1,6-biphosphate  (cytosol)
Subsystem: D-galactosamine and N-acetyl-D-galactosamine degradation

1. ATP:L-fuculose 1-phosphotransferase, EC 2.7.1.51
   ATP + L-Fuculose → H+ + ADP + L-Fuculose1-phosphate  (cytosol)
   Genes: NZ_CP004387_1_2091154_2089640
Subsystem: fucose degradation

1. L-glutamate 5-semialdehyde dehydratase (spontaneous)
   L-Glutamate5-semialdehyde → H2O + H+ + 1-Pyrroline-5-carboxylate  (cytosol)
Subsystem: indolmycin biosynthesis

1. CDP-4-dehydro-3,6-dideoxy-D-glucose:NAD+ 3-oxydoreductase, EC 1.17.1.1
   H+ + NADH + CDP-4-dehydro-6-deoxy-D-glucose → H2O + NAD + CDP-4-dehydro-3,6-dideoxy-D-glucose  (cytosol)
2. CDP-4-dehydro-3,6-dideoxy-D-glucose:NADP+ 3-oxydoreductase, EC 1.17.1.1
   H+ + NADPH + CDP-4-dehydro-6-deoxy-D-glucose → H2O + NADP + CDP-4-dehydro-3,6-dideoxy-D-glucose  (cytosol)
Subsystem: CDP-4-dehydro-3,6-dideoxy-D-glucose biosynthesis

1. ATP:4-amino-5-hydroxymethyl-2-methylpyrimidine 5-phosphotransferase, EC 2.7.1.49
   ATP + Toxopyrimidine → H+ + ADP + 4-Amino-5-phosphomethyl-2-methylpyrimidine  (cytosol)
2. ATP:4-amino-2-methyl-5-phosphomethylpyrimidine phosphotransferase, EC 2.7.4.7
   H+ + ATP + 4-Amino-5-phosphomethyl-2-methylpyrimidine ⇌ ADP + 4-Amino-2-methyl-5-diphosphomethylpyrimidine  (cytosol)
Subsystem: hydroxymethylpyrimidine salvage

1. 2-amino-4-hydroxy-6-(D-erythro-1,2,3-trihydroxypropyl)-7,8-dihydropteridine glycolaldehyde-lyase, EC 4.1.2.25
   Dihydroneopterin → Glycolaldehyde + 6-hydroxymethyl dihydropterin  (cytosol)
Subsystem: 6-hydroxymethyl-dihydropterin diphosphate biosynthesis II (Methanocaldococcus)

1. benzene,NADH:oxygene 1,2-oxidoreductase, EC 1.14.12.3
   H+ + O2 + NADH + Benzene → NAD + cis-Benzeneglycol  (cytosol)
   Genes: NZ_CP004387_1_2558552_2559778
Subsystem: benzene degradation

1. 3-alpha(S)-Strictosidine tryptamine-lyase, EC 4.3.3.2
   H2O + H+ + Strictosidine → Tryptamine + Secologanin  (cytosol)
   Genes: NZ_CP004387_1_2407542_2408573
Subsystem: secologanin and strictosidine biosynthesis

1. 2-Aminomuconate semialdehyde:NAD+ 6-oxidoreductase, EC 1.2.1.32
   H2O + NAD + 2-Aminomuconate semialdehyde ⇌ 3 H+ + NADH + o-Aminomuconate  (cytosol)
   Genes: NZ_CP004387_1_1556280_1557737 or NZ_CP004387_1_1605592_1607118 or NZ_CP004387_1_773321_771885
2. 2-hydroxy-5-methyl-cis,cis-muconic semialdehyde:NAD+ 6-oxidoreductase, EC 1.2.1.32
   H2O + NAD + 2-Hydroxy-5-methyl-cis,cis-muconic semialdehyde ⇌ 2 H+ + NADH + 2-Hydroxy-5-methyl-cis,cis-muconate  (cytosol)
   Genes: NZ_CP004387_1_1556280_1557737 or NZ_CP004387_1_1605592_1607118 or NZ_CP004387_1_773321_771885
Subsystem: 2-amino-3-carboxymuconate semialdehyde degradation to glutaryl-CoA

1. Perillyl-alcohol:NAD+ oxidoreductase, EC 1.1.1.144
   NAD + Perillyl alcohol ⇌ H+ + NADH + Perillaldehyde  (cytosol)
Subsystem: limonene degradation III (to perillate)

1. O-Succinylbenzoate:CoA ligase (AMP-forming), EC 6.2.1.26
   ATP + CoA + Succinylbenzoate → PPi + H+ + AMP + Succinylbenzoyl-CoA  (cytosol)
   Genes: NZ_CP004387_1_1498109_1499635 or NZ_CP004387_1_2578865_2577330
Subsystem: 2-carboxy-1,4-naphthoquinol biosynthesis

1. O3-Acetyl-L-serine acetate-lyase (adding 3,4-dihydroxypyridin-1-yl), EC 2.5.1.52
   O-Acetyl-L-serine + 3,4-Dihydroxypyridine ⇌ 2 H+ + Acetate + 3-(3,4-Dihydroxypyridin-1-yl)-L-alanine  (cytosol)
Subsystem: mimosine biosynthesis

1. N2-succinyl-L-ornithine:2-oxoglutarate 5-aminotransferase, EC 2.6.1.81
   2-Oxoglutarate + N2-Succinyl-L-ornithine ⇌ L-Glutamate + N-Succinyl-L-glutamate 5-semialdehyde  (cytosol)
   Genes: NZ_CP004387_1_1332490_1331315
2. N-succinyl-L-glutamate 5-semialdehyde:NAD+ oxidoreductase, EC 1.2.1.71
   H2O + NAD + N-Succinyl-L-glutamate 5-semialdehyde ⇌ 2 H+ + NADH + N-Succinyl-L-glutamate  (cytosol)
   Genes: NZ_CP004387_1_773321_771885
Subsystem: L-arginine degradation II (AST pathway)

1. phosphoenolpyruvate:N-acetyl-D-mannosamine-6-phosphate C-(1-carboxyvinyl)transferase (phosphate-hydrolysing, 2-carboxy-2-oxoethyl-forming), EC 2.5.1.56, 4.1.3.19
   H2O + H+ + Phosphoenolpyruvate + N-Acetylmannosamine 6-phosphate → Phosphate + N-Acetylneuraminate 9-phosphate  (cytosol)
   Genes: NZ_CP004387_1_2166989_2168641
Subsystem: CMP-N-acetylneuraminate biosynthesis I (eukaryotes)

1. CMP-3-deoxy-D-manno-oct-2-ulosonate:lipid IVA 3-deoxy-D-manno-oct-2-ulosonate transferase, EC 2.4.99.12
   CMP-KDO + Lipid IV(A) → H+ + CMP + KDO-lipid IV(A)  (cytosol)
2. CMP-3-deoxy-D-manno-oct-2-ulosonate:(KDO)-lipid IVA 3-deoxy-D-manno-oct-2-ulosonate transferase, EC 2.4.99.13
   CMP-KDO + KDO-lipid IV(A) → H+ + CMP + kdo2-lipid iva  (cytosol)
Subsystem: Kdo transfer to lipid IVA I

1. CMP-3-deoxy-D-manno-oct-2-ulosonate:lipid IVA 3-deoxy-D-manno-oct-2-ulosonate transferase, EC 2.4.99.12
   CMP-KDO + Lipid IV(A) → H+ + CMP + KDO-lipid IV(A)  (cytosol)
2. CMP-3-deoxy-D-manno-oct-2-ulosonate:(KDO)-lipid IVA 3-deoxy-D-manno-oct-2-ulosonate transferase, EC 2.4.99.13
   CMP-KDO + KDO-lipid IV(A) → H+ + CMP + kdo2-lipid iva  (cytosol)
Subsystem: Kdo transfer to lipid IVA (Brucella)

1. CMP-3-deoxy-D-manno-oct-2-ulosonate:lipid IVA 3-deoxy-D-manno-oct-2-ulosonate transferase, EC 2.4.99.12
   CMP-KDO + Lipid IV(A) → H+ + CMP + KDO-lipid IV(A)  (cytosol)
2. CMP-3-deoxy-D-manno-oct-2-ulosonate:(KDO)-lipid IVA 3-deoxy-D-manno-oct-2-ulosonate transferase, EC 2.4.99.13
   CMP-KDO + KDO-lipid IV(A) → H+ + CMP + kdo2-lipid iva  (cytosol)
Subsystem: Kdo transfer to lipid IVA (H. pylori)

1. CMP-3-deoxy-D-manno-oct-2-ulosonate:lipid IVA 3-deoxy-D-manno-oct-2-ulosonate transferase, EC 2.4.99.12
   CMP-KDO + Lipid IV(A) → H+ + CMP + KDO-lipid IV(A)  (cytosol)
Subsystem: Kdo transfer to lipid IVA II

1. CMP-3-deoxy-D-manno-oct-2-ulosonate:lipid IVA 3-deoxy-D-manno-oct-2-ulosonate transferase, EC 2.4.99.12
   CMP-KDO + Lipid IV(A) → H+ + CMP + KDO-lipid IV(A)  (cytosol)
2. CMP-3-deoxy-D-manno-oct-2-ulosonate:(KDO)-lipid IVA 3-deoxy-D-manno-oct-2-ulosonate transferase, EC 2.4.99.13
   CMP-KDO + KDO-lipid IV(A) → H+ + CMP + kdo2-lipid iva  (cytosol)
Subsystem: Kdo transfer to lipid IVA (P. putida)

1. CMP-3-deoxy-D-manno-oct-2-ulosonate:lipid IVA 3-deoxy-D-manno-oct-2-ulosonate transferase, EC 2.4.99.12
   CMP-KDO + Lipid IV(A) → H+ + CMP + KDO-lipid IV(A)  (cytosol)
2. CMP-3-deoxy-D-manno-oct-2-ulosonate:(KDO)-lipid IVA 3-deoxy-D-manno-oct-2-ulosonate transferase, EC 2.4.99.13
   CMP-KDO + KDO-lipid IV(A) → H+ + CMP + kdo2-lipid iva  (cytosol)
Subsystem: Kdo transfer to lipid IVA (P. gingivalis)

1. CMP-3-deoxy-D-manno-oct-2-ulosonate:lipid IVA 3-deoxy-D-manno-oct-2-ulosonate transferase, EC 2.4.99.12
   CMP-KDO + Lipid IV(A) → H+ + CMP + KDO-lipid IV(A)  (cytosol)
Subsystem: Kdo transfer to lipid IVA (Vibrio cholerae serogroup O1 El Tor)

1. CMP-3-deoxy-D-manno-oct-2-ulosonate:lipid IVA 3-deoxy-D-manno-oct-2-ulosonate transferase, EC 2.4.99.12
   CMP-KDO + Lipid IV(A) → H+ + CMP + KDO-lipid IV(A)  (cytosol)
2. CMP-3-deoxy-D-manno-oct-2-ulosonate:(KDO)-lipid IVA 3-deoxy-D-manno-oct-2-ulosonate transferase, EC 2.4.99.13
   CMP-KDO + KDO-lipid IV(A) → H+ + CMP + kdo2-lipid iva  (cytosol)
Subsystem: Kdo transfer to lipid IVA (generic)

1. L-erythro-4-Hydroxyglutamate:NAD+ oxidoreductase, EC 1.2.1.88, 1.5.1.12
   2 H+ + NADH + 4-Hydroxy-L-glutamate ⇌ H2O + NAD + L-4-Hydroxyglutamatesemialdehyde  (cytosol)
   Genes: NZ_CP004387_1_1605592_1607118 or NZ_CP004387_1_773321_771885
2. proline oxidase, EC 1.5.1.2
   L-Proline + Ubiquinone-8 → H+ + 1-Pyrroline-5-carboxylate + Ubiquinol-8  (cytosol)
Subsystem: proline to cytochrome bo oxidase electron transfer

1. L-erythro-4-Hydroxyglutamate:NAD+ oxidoreductase, EC 1.2.1.88, 1.5.1.12
   2 H+ + NADH + 4-Hydroxy-L-glutamate ⇌ H2O + NAD + L-4-Hydroxyglutamatesemialdehyde  (cytosol)
   Genes: NZ_CP004387_1_1605592_1607118 or NZ_CP004387_1_773321_771885
2. proline oxidase, EC 1.5.1.2
   L-Proline + Ubiquinone-8 → H+ + 1-Pyrroline-5-carboxylate + Ubiquinol-8  (cytosol)
Subsystem: (5R)-carbapenem carboxylate biosynthesis

1. Adenosyl cobinamide phosphate guanyltransferase, EC 2.7.7.62
   GTP + Adenosyl cobinamide phosphate ⇌ PPi + Adenosylcobinamide-GDP  (cytosol)
Subsystem: adenosylcobinamide-GDP salvage from assorted adenosylcobamides

1. cis-2,3-dihydroxy-2,3-dihydro-p-cumate:NAD+ oxidoreductase, EC 1.3.1.58
   NAD + cis-2,3-Dihydroxy-2,3-dihydro-p-cumate → H+ + NADH + 2,3-Dihydroxy-p-cumate  (cytosol)
Subsystem: p-cumate degradation to 2-hydroxypentadienoate

1. 4-(hydroxymethyl)benzenesulfonate:NAD+ oxidoreductase, EC 1.1.1.257
   NAD + 4-Sulfobenzyl alcohol ⇌ H+ + NADH + 4-Sulfobenzaldehyde  (cytosol)
   Genes: NZ_CP004387_1_773321_771885
Subsystem: 4-toluenesulfonate degradation I

1. 3-hydroxypimeloyl-CoA:NAD+ oxidoreductase, EC 1.1.1.259
   NAD + 3-Hydroxypimelyl-CoA ⇌ H+ + NADH + 3-Ketopimelyl-CoA  (cytosol)
Subsystem: benzoyl-CoA degradation II (anaerobic)

1. 3-hydroxypimeloyl-CoA:NAD+ oxidoreductase, EC 1.1.1.259
   NAD + 3-Hydroxypimelyl-CoA ⇌ H+ + NADH + 3-Ketopimelyl-CoA  (cytosol)
2. pimeloyl-CoA:NAD+ oxidoreductase, EC 1.3.1.62
   NADH + 6-Carboxyhex-2-enoyl-CoA → NAD + Pimeloyl-CoA  (cytosol)
   Genes: NZ_CP004387_1_2577265_2576108
Subsystem: benzoyl-CoA degradation III (anaerobic)

1. 4-amino-4-deoxychorismate pyruvate-lyase, EC 4.1.3.38
   ADC → H+ + Pyruvate + ABEE  (cytosol)
Subsystem: 4-aminobenzoate biosynthesis II

1. D-sorbitol-6-phosphate:NAD 2-oxidoreductase, EC 1.1.1.140
   NAD + Sorbitol 6-phosphate ⇌ H+ + NADH + D-fructose-6-phosphate  (cytosol)
2. D-Mannitol-1-phosphate:NAD+ 5-oxidoreductase, EC 1.1.1.140
   NAD + D-mannitol-1-phosphate ⇌ H+ + NADH + 6-O-phosphonato-beta-D-fructofuranose  (cytosol)
Subsystem: L-sorbose degradation

1. D-sorbitol-6-phosphate:NAD 2-oxidoreductase, EC 1.1.1.140
   NAD + Sorbitol 6-phosphate ⇌ H+ + NADH + D-fructose-6-phosphate  (cytosol)
2. D-Mannitol-1-phosphate:NAD+ 5-oxidoreductase, EC 1.1.1.140
   NAD + D-mannitol-1-phosphate ⇌ H+ + NADH + 6-O-phosphonato-beta-D-fructofuranose  (cytosol)
Subsystem: D-sorbitol degradation II